1262868.0 (lanl/friendlyNets): Riboflavin metabolism
Organism: Cryptobacterium sp. CAG:338
9 reactions and 5 genes.
The model file names no subsystems; reactions are grouped by the subsystem or pathway that their identifiers have in BiGG, VMH, KEGG or MetaCyc, so a group may be only a fragment of its pathway.

- D-Ribulose5-phosphate => Formate + 3-4-dihydroxy-2-butanone4-phosphate + H+ in the cytosol. D-ribulose 5-phosphate formate-lyase (L-3,4-dihydroxybutan-2-one 4-phosphate-forming) (EC 4.1.99.12), encoded by CDD75810.1.
- 4--1-D-Ribitylamino-5-aminouracil + 3-4-dihydroxy-2-butanone4-phosphate => 6-7-Dimethyl-8--1-D-ribityllumazine + 2 H2O + Phosphate + H+ in the cytosol. 5-amino-6-(D-ribitylamino)uracil butanedionetransferase (EC 2.5.1.78), encoded by CDD75809.1.
- H+ + 2 6-7-Dimethyl-8--1-D-ribityllumazine => Riboflavin + 4--1-D-Ribitylamino-5-aminouracil in the cytosol. 6,7-Dimethyl-8-(1-D-ribityl)lumazine:6,7-dimethyl-8-(1-D-ribityl)lumazine 2,3-butanediyltransferase (EC 2.5.1.9), encoded by CDD75811.1.
- Riboflavin + ATP => FMN + ADP + H+ in the cytosol. ATP:riboflavin 5'-phosphotransferase (EC 2.7.1.26), encoded by CDD76472.1.
- ATP + FMN => PPi + FAD in the cytosol. ATP:FMN adenylyltransferase (EC 2.7.7.2), encoded by CDD76472.1.
- GTP + 3 H2O => 2,5-Diamino-6-(5'-phosphoribosylamino)-4-pyrimidineone + PPi + Formate + 3 H+ in the cytosol. GTP 7,8-8,9-dihydrolase (diphosphate-forming) (EC 3.5.4.25), encoded by CDD75810.1.
- H2O + H+ + 2,5-Diamino-6-(5'-phosphoribosylamino)-4-pyrimidineone => 5-Amino-6--5-phosphoribosylaminouracil + NH3 in the cytosol. 2,5-Diamino-6-hydroxy-4-(5-phosphoribosylamino)-pyrimidine 2-aminohydrolase (EC 3.5.4.26), encoded by CDD75812.1.
- 5-Amino-6--5-phosphoribitylaminouracil + NADP <=> NADPH + H+ + 5-Amino-6--5-phosphoribosylaminouracil in the cytosol. 5-amino-6-(5-phosphoribitylamino)uracil:NADP+ 1'-oxidoreductase (EC 1.1.1.193), encoded by CDD75812.1.
- 2,5-diamino-6-ribitylamino-4(3H)-pyrimidinone 5'-phosphate + H2O + H+ => NH3 + 5-Amino-6--5-phosphoribitylaminouracil in the cytosol. 2,5-diamino-6-ribitylamino-4(3H)-pyrimidinone 5'-phosphate deaminase (EC 3.5.4.-), encoded by CDD75812.1.